One subsystem of AGORA2 Staphylococcus epidermidis NIH051475, a genome-scale metabolic model of Staphylococcus epidermidis NIH051475, version 2.01: 3 reactions and 3 genes.

reaction | equation | compartment | EC | gene rule | PMID
3-Hydroxy-OPC4-CoA :NAD+ Oxidoreductase | 3-Hydroxy-OPC4-CoA + NAD+ ⇌ 3-Oxo-OPC4-CoA + H+ + NADH | cytosol | - | HMPREF1385_RS04610 or HMPREF1385_RS02805 or EQW00_RS03020 [WP_002438397.1] | -
3-Hydroxy-OPC6-CoA:NAD+ Oxidoreductase | 3-Hydroxy-OPC6-CoA + NAD+ ⇌ 3-Oxo-OPC6-CoA + H+ + NADH | cytosol | - | HMPREF1385_RS02805 or HMPREF1385_RS04610 or EQW00_RS03020 [WP_002438397.1] | -
3-Hydroxy-OPC8-CoA:NAD+ Oxidoreductase | 3-Hydroxy-OPC8-CoA + NAD+ ⇌ 3-Oxo-OPC8-CoA + H+ + NADH | cytosol | - | HMPREF1385_RS02805 or HMPREF1385_RS04610 or EQW00_RS03020 [WP_002438397.1] | -

Subsystem: Fatty acid biosynthesis